Glycine and Serine Metabolism in an organism or community that the file does not name
Subsystem of SRR9219910.asm1 (Gibbons-Lab/2021_microbiome_course_data), a genome-scale metabolic model of an organism or community that the file does not name. It holds 17 reactions and 30 genes.
The model file names no subsystems; reactions are grouped by the subsystem or pathway that their identifiers have in BiGG, VMH, KEGG or MetaCyc, so a group may be only a fragment of its pathway.

1. 4-hydroxy-L-threonine aldolase
   4-Hydroxy-L-threonine <=> Glycolaldehyde + Glycine  (cytosol)
   Genes: k141_55_33

2. Glycine hydroxymethyltransferase, reversible, EC 2.1.2.1
   L-Serine + 5,6,7,8-Tetrahydrofolate <=> Glycine + H2O + 5,10-Methylenetetrahydrofolate  (cytosol)
   Genes: k141_101_72 or k141_188_148

3. Glycine C-acetyltransferase, EC 2.3.1.29, 2.3.1.37
   Acetyl-CoA + Glycine <=> L-2-Amino-3-oxobutanoate + CoA  (cytosol)
   Genes: k141_218_24

4. (S)-alpha-hydroxyglutarate dehydrogenase, EC 1.1.1.272, 1.1.1.399
   (S)-2-Hydroxyglutarate + NAD+ <=> 2-Oxoglutarate + H+ + NADH  (cytosol)
   Genes: k141_148_49 or k141_194_18

5. D-serine dehydrogenase
   NADP+ + D-Serine <=> 2-Aminomalonate semialdehyde + H+ + NADPH  (cytosol)
   Genes: k141_95_31

6. L-serine dehydrogenase, EC 1.1.1.276
   NADP+ + L-Serine <=> 2-Aminomalonate semialdehyde + H+ + NADPH  (cytosol)
   Genes: k141_95_31

7. Glycerate kinase, EC 2.7.1.165, 2.7.1.31
   ATP + (R)-Glycerate => D-Glycerate 2-phosphate + ADP + H+  (cytosol)
   Genes: k141_166_91 or k141_170_24 or k141_194_4

8. Homoserine dehydrogenase  NADH   irreversible, EC 1.1.1.3
   L-Aspartate 4-semialdehyde + H+ + NADH => L-Homoserine + NAD+  (cytosol)
   Genes: k141_149_28

9. Phosphoglycerate dehydrogenase, EC 1.1.1.95
   3-Phospho-D-glycerate + NAD+ => 3-Phosphohydroxypyruvate + H+ + NADH  (cytosol)
   Genes: k141_148_49 or k141_172_44 or k141_42_51

10. Phosphoserine transaminase, EC 2.6.1.52
   3-Phosphohydroxypyruvate + L-Glutamate => 2-Oxoglutarate + O-Phospho-L-serine  (cytosol)
   Genes: k141_55_69

11. Phosphoserine phosphatase (L-serine), EC 3.1.3.3
   H2O + O-Phospho-L-serine => Phosphate + L-Serine  (cytosol)
   Genes: k141_212_45 or k141_36_61

12. L-serine deaminase, EC 4.3.1.15, 4.3.1.17, 4.3.1.19
   L-Serine => Ammonium + Pyruvate  (cytosol)
   Genes: k141_161_8 or k141_170_28 or k141_170_33 or k141_218_113 or k141_229_20 or k141_97_149 or (k141_229_20 and k141_97_149)

13. Phospho-L-serine phosphatase (periplasmic), EC 3.1.3.3
   H2O + O-Phospho-L-serine => Phosphate + L-Serine  (periplasm)
   Genes: k141_195_49 or k141_41_11

14. Sarcosine oxidase, EC 1.5.3.1
   H2O + O2 + Sarcosine => Formaldehyde + Glycine + Hydrogen peroxide  (cytosol)
   Genes: k141_160_26 or k141_188_151

15. D-serine deaminase, EC 4.3.1.18
   D-Serine => Ammonium + Pyruvate  (cytosol)
   Genes: k141_42_80 or k141_97_149

16. S-2-hydroxyglutarate oxidase
   (S)-2-Hydroxyglutarate + O2 => 2-Oxoglutarate + Hydrogen peroxide  (cytosol)
   Genes: k141_39_31

17. L-threonine dehydrogenase, EC 1.1.1.103
   NAD+ + L-Threonine => L-2-Amino-3-oxobutanoate + H+ + NADH  (cytosol)
   Genes: k141_172_5 or k141_218_23

Genes: k141_55_33, k141_148_49, k141_194_18, k141_95_31, k141_101_72, k141_188_148, k141_218_24, k141_166_91, k141_170_24, k141_194_4, k141_149_28, k141_172_44, k141_42_51, k141_55_69, k141_212_45, k141_36_61, k141_195_49, k141_41_11, k141_160_26, k141_188_151, k141_42_80, k141_97_149, k141_161_8, k141_170_28, k141_170_33, k141_218_113, k141_229_20, k141_39_31, k141_172_5, k141_218_23